KBase model GCF_000017405.1: Starch and sucrose metabolism
Organism: Brucella anthropi ATCC 49188
4 reactions and 3 genes.
The model file names no subsystems; reactions are grouped by the subsystem or pathway that their identifiers have in BiGG, VMH, KEGG or MetaCyc, so a group may be only a fragment of its pathway.

1. cellobiose glucohydrolase (rxn00020_c0), EC 3.2.1.21
   H2O + CELB → 2 beta-D-Glucose  (cytosol)
   Genes: OANT_RS14345
   KEGG R06092

2. Trehalose-6-phosphate phosphohydrolase (rxn02004_c0), EC 3.1.3.12
   H2O + Trehalose 6-phosphate → Phosphate + TRHL  (cytosol)
   Genes: OANT_RS14080
   KEGG R06228

3. CTP:alpha-D-glucose-1-phosphate cytidylyltransferase (rxn00702_c0), EC 2.7.7.33
   CTP + Glucose-1-phosphate ⇌ PPi + CDP-glucose  (cytosol)
   Genes: OANT_RS17550
   KEGG R00956

4. cellobiose glucohydrolase (rxn00222_c0), EC 3.2.1.21, 3.2.1.74
   H2O + CELB → 2 D-Glucose  (cytosol)
   Genes: OANT_RS14345
   KEGG R06104